Lysine metabolism in Escherichia coli KTE207
Subsystem of AGORA2 Escherichia coli KTE207, a genome-scale metabolic model of Escherichia coli KTE207, version 2.01. It holds 21 reactions and 25 genes.

1. Lysine biosynthesis AAA pathway 2/AcetylCoA to Lysine
   N2-Acetyl-L-aminoadipyl-delta-phosphate + NADPH → N2-Acetyl-L-aminoadipate semialdehyde + NADP+ + phosphate  (cytosol)
   Genes: WP_000799949.1 or A15O_RS02170 or WP_001289178.1

2. N2-(D-1-carboxylethyl)-L-lysine:NADP+ oxidoreductase (L-lysine-forming)
   H2O + Lysopine + NADP+ ⇌ H+ + L-lysine + NADPH + Pyruvate  (cytosol)
   Genes: WP_001298540.1 or A15O_RS17690

3. Lysine 2,3-aminomutase (EC 5.4.3.2)
   L-lysine ⇌ (3S)-3,6-Diaminohexanoate  (cytosol)
   Genes: A15O_RS21080

4. lysine decarboxylase, EC 4.1.1.18
   H+ + L-lysine → 1,5-Diaminopentane + CO2  (cytosol)
   Genes: (WP_001295380.1 or WP_000978629.1) or A15O_RS21585 or A15O_RS18895

5. Cadaverine aminotranferase
   1,5-Diaminopentane + 2-Oxoglutarate → L-glutamate + H2O + H+ + Piperideine  (cytosol)

6. 5-aminopentanoate:2-oxoglutarate aminotransferase, EC 2.6.1.48
   5-Aminopentanoate + 2-Oxoglutarate ⇌ L-glutamate + 5-Oxopentanoate  (cytosol)

7. succinyldiaminopimelate transaminase, EC 2.6.1.17
   2-Oxoglutarate + N-Succinyl-LL-2,6-diaminoheptanedioate ⇌ L-glutamate + N-Succinyl-2-L-amino-6-oxoheptanedioate  (cytosol)
   Genes: 1181753.3.4326_8.peg

8. glutarate-semialdehyde:NAD+ oxidoreductase, EC 1.2.1.20
   H2O + NAD+ + 5-Oxopentanoate ⇌ Glutarate + 2 H+ + NADH  (cytosol)

9. glutaryl-CoA synthetase, EC 6.2.1.6
   ATP + CoA + Glutarate → ADP + glutaryl-CoA(5-) + phosphate  (cytosol)

10. Piperideine dehydrogenase, EC 1.5.1
   2 H2O + NAD+ + Piperideine → 5-Aminopentanoate + H+ + NADH  (cytosol)

11. Lysine racemase
   L-lysine ⇌ D-lysine  (cytosol)
   Genes: A15O_RS00030 or A15O_RS07880

12. D-2,6-Diaminohexanoic acid 5,6-aminomutase
   D-lysine ⇌ 2,5-Diaminohexanoate  (cytosol)
   Genes: WP_000045295.1

13. 4-hydroxy-tetrahydrodipicolinate synthase
   L-Aspartate 4-semialdehyde + Pyruvate ⇌ 4-hydroxy-tetrahydrodipicolinate + H2O + H+  (cytosol)
   Genes: 1181753.3.1399.peg or 1181753.3.3311.peg

14. 4-hydroxy-tetrahydrodipicolinate reductase
   4-hydroxy-tetrahydrodipicolinate + H+ + NADH ⇌ H2O + NAD+ + 2,3,4,5-Tetrahydrodipicolinate  (cytosol)
   Genes: 1181753.3.733.peg

15. tetrahydrodipicolinate succinylase, EC 2.3.1.117
   H2O + Succinyl-CoA + 2,3,4,5-Tetrahydrodipicolinate → CoA + N-Succinyl-2-L-amino-6-oxoheptanedioate  (cytosol)
   Genes: 1181753.3.878.peg

16. N-acetyl-L,L-diaminopimelate deacetylase, EC 3.5.1.47
   H2O + N6-Acetyl-LL-2,6-diaminoheptanedioate ⇌ LL-2,6-Diaminoheptanedioate + Acetate  (cytosol)
   Genes: 1181753.3.4792_17.peg

17. diaminopimelate epimerase, EC 5.1.1.7
   LL-2,6-Diaminoheptanedioate ⇌ meso-2,6-Diaminoheptanedioate  (cytosol)
   Genes: WP_001160648.1 or A15O_RS00305

18. diaminopimelate decarboxylase, EC 4.1.1.20
   meso-2,6-Diaminoheptanedioate + H+ → CO2 + L-lysine  (cytosol)
   Genes: 1181753.3.3010_21.peg or 1181753.3.4807_22.peg

19. HMR 6975, EC 2.1.1.43
   S-Adenosyl-L-methionine + Peptidyl-L-lysine → Protein N6-Methyl-L-Lysine + S-Adenosyl-L-homocysteine  (cytosol)
   Genes: A15O_RS08405

20. S-Adenosyl-L-Methionine:Cytochrome-C-L-Lysine N6-Methyltransferase, EC 2.1.1.43
   Protein N6-Methyl-L-Lysine + S-Adenosyl-L-methionine → Protein N6,N6-dimethyl-L-lysine + S-Adenosyl-L-homocysteine  (cytosol)
   Genes: A15O_RS08405

21. succinyl-diaminopimelate desuccinylase, EC 3.5.1.18
   H2O + N-Succinyl-LL-2,6-diaminoheptanedioate → LL-2,6-Diaminoheptanedioate + Succinate  (cytosol)
   Genes: 1181753.3.3304.peg

Genes: 1181753.3.733.peg, 1181753.3.1399.peg, 1181753.3.3311.peg, WP_000799949.1, A15O_RS02170, WP_001289178.1, WP_001298540.1, A15O_RS17690, WP_000045295.1, 1181753.3.4792_17.peg, 1181753.3.3010_21.peg, 1181753.3.4807_22.peg, WP_001160648.1, A15O_RS00305, A15O_RS08405, A15O_RS21080, WP_001295380.1, WP_000978629.1, A15O_RS21585, A15O_RS18895, A15O_RS00030, A15O_RS07880, 1181753.3.3304.peg, 1181753.3.4326_8.peg, 1181753.3.878.peg